# Biosynthesis of cofactors - Azotobacter chroococcum (part 1 of 2)
KEGG pathway acx01240
Organism: Azotobacter chroococcum (Prokaryotes > Bacteria > other Gammaproteobacteria > Azotobacter)
The steps and any description are KEGG's general ones. This genome's genes are matched to them by orthology.
Class: Pathway map

## Heme biosynthesis, plants and bacteria, glutamate => heme (module M00121, complete in this genome)
1) L-Glutamate => L-Glutamyl-tRNA(Glu). tRNA(Glu) + L-Glutamate + ATP <=> L-Glutamyl-tRNA(Glu) + Diphosphate + AMP (R05578, EC 6.1.1.17). Catalysed by glutamyl-tRNA synthetase: gltX (Achr_24800).
2) L-Glutamyl-tRNA(Glu) => (S)-4-Amino-5-oxopentanoate. L-Glutamyl-tRNA(Glu) + NADPH + H+ <=> (S)-4-Amino-5-oxopentanoate + tRNA(Glu) + NADP+ (R04109, EC 1.2.1.70). Catalysed by glutamyl-tRNA reductase: hemA (Achr_9000).
3) (S)-4-Amino-5-oxopentanoate => 5-Aminolevulinate. 5-Aminolevulinate <=> (S)-4-Amino-5-oxopentanoate (R02272, EC 5.4.3.8). Catalysed by glutamate-1-semialdehyde 2,1-aminomutase: hemL (Achr_32480).
4) 5-Aminolevulinate => Porphobilinogen. 2 5-Aminolevulinate <=> Porphobilinogen + 2 H2O (R00036, EC 4.2.1.24). Catalysed by porphobilinogen synthase: hemB (Achr_36810).
5) Porphobilinogen => Hydroxymethylbilane. 4 Porphobilinogen + H2O <=> Hydroxymethylbilane + 4 Ammonia (R00084, EC 2.5.1.61). Catalysed by hydroxymethylbilane synthase: hemC (Achr_36950).
6) Hydroxymethylbilane => Uroporphyrinogen III. Hydroxymethylbilane <=> Uroporphyrinogen III + H2O (R03165, EC 4.2.1.75). Catalysed by uroporphyrinogen-III synthase: hemD (Achr_36940).
7) Uroporphyrinogen III => Coproporphyrinogen III. Uroporphyrinogen III <=> Coproporphyrinogen III + 4 CO2 (R03197, EC 4.1.1.37). Catalysed by uroporphyrinogen decarboxylase: hemE (Achr_6700).
8) Coproporphyrinogen III => Protoporphyrinogen IX. Coproporphyrinogen III + Oxygen <=> Protoporphyrinogen IX + 2 CO2 + 2 H2O (R03220, EC 1.3.3.3). Catalysed by coproporphyrinogen III oxidase: hemF (Achr_1030). Alternatively: Coproporphyrinogen III + 2 S-Adenosyl-L-methionine <=> Protoporphyrinogen IX + 2 CO2 + 2 L-Methionine + 2 5'-Deoxyadenosine (R06895, EC 1.3.98.3). Catalysed by oxygen-independent coproporphyrinogen III oxidase: hemN (Achr_25010).
9) Protoporphyrinogen IX => Protoporphyrin. Protoporphyrinogen IX + 3 Acceptor <=> Protoporphyrin + 3 Reduced acceptor (R12605, EC 1.3.99.-). Catalysed by protoporphyrinogen IX oxidase: Achr_31050, Achr_5460.
10) Protoporphyrin => Heme. Protoporphyrin + Fe2+ <=> Heme + 2 H+ (R00310, EC 4.98.1.1). Catalysed by protoporphyrin/coproporphyrin ferrochelatase: hemH (Achr_9100).

## Cobalamin biosynthesis, cobyrinate a,c-diamide => cobalamin (module M00122, complete in this genome)
1) Cob(II)yrinate a,c diamide => Adenosyl cobyrinate a,c diamide. 2 ATP + 2 Cob(II)yrinate a,c diamide + [Reduced NADPH---hemoprotein reductase] <=> 2 Triphosphate + 2 Adenosyl cobyrinate a,c diamide + [Oxidized NADPH---hemoprotein reductase] (R12184, EC 2.5.1.17). Catalysed by cob(I)alamin adenosyltransferase: Achr_29280; cob(I)alamin adenosyltransferase: cobO (Achr_16180).
2) Adenosyl cobyrinate a,c diamide => Adenosyl cobyrinate hexaamide. Adenosyl cobyrinate a,c diamide + 4 L-Glutamine + 4 ATP + 4 H2O <=> Adenosyl cobyrinate hexaamide + 4 L-Glutamate + 4 Orthophosphate + 4 ADP (R05225, EC 6.3.5.10). Catalysed by adenosylcobyric acid synthase: cobQ (Achr_16230).
3) Adenosyl cobyrinate hexaamide => Adenosyl cobinamide. ATP + Adenosyl cobyrinate hexaamide + (R)-1-Aminopropan-2-ol <=> ADP + Orthophosphate + Adenosyl cobinamide (R07302, EC 6.3.1.10). Catalysed by cobalamin biosynthesis protein CobC: cobC (Achr_16220); adenosylcobinamide-phosphate synthase: cobD (Achr_16210).
4) Adenosyl cobinamide => Adenosyl cobinamide phosphate. Adenosyl cobinamide + ATP <=> Adenosyl cobinamide phosphate + ADP (R05221, EC 2.7.1.156). Catalysed by adenosylcobinamide kinase / adenosylcobinamide-phosphate guanylyltransferase: cobU (Achr_16240). Alternatively: Adenosyl cobinamide + GTP <=> Adenosyl cobinamide phosphate + GDP (R06558, EC 2.7.1.156). Catalysed by adenosylcobinamide kinase / adenosylcobinamide-phosphate guanylyltransferase: cobU.
  Alternative to steps 3-4: Adenosyl cobyrinate hexaamide => Adenosyl cobinamide phosphate. Adenosyl cobyrinate hexaamide + D-1-Aminopropan-2-ol O-phosphate + ATP <=> Adenosyl cobinamide phosphate + ADP + Orthophosphate (R06529, EC 6.3.1.10). Catalysed by cobalamin biosynthesis protein CobC: cobC; adenosylcobinamide-phosphate synthase: cobD.
5) Adenosyl cobinamide phosphate => Adenosine-GDP-cobinamide. Adenosyl cobinamide phosphate + GTP <=> Adenosine-GDP-cobinamide + Diphosphate (R05222, EC 2.7.7.62). Catalysed by adenosylcobinamide kinase / adenosylcobinamide-phosphate guanylyltransferase: cobU.
6) New starting compound: Dimethylbenzimidazole => N1-(5-Phospho-alpha-D-ribosyl)-5,6-dimethylbenzimidazole. Nicotinate D-ribonucleotide + Dimethylbenzimidazole <=> Nicotinate + N1-(5-Phospho-alpha-D-ribosyl)-5,6-dimethylbenzimidazole + H+ (R04148, EC 2.4.2.21). Catalysed by nicotinate-nucleotide--dimethylbenzimidazole phosphoribosyltransferase: cobT (Achr_16250).
7) N1-(5-Phospho-alpha-D-ribosyl)-5,6-dimethylbenzimidazole => alpha-Ribazole. N1-(5-Phospho-alpha-D-ribosyl)-5,6-dimethylbenzimidazole + H2O <=> alpha-Ribazole + Orthophosphate (R04594, EC 3.1.3.73). Catalysed by alpha-ribazole phosphatase: cobC (Achr_16260).
8) Adenosine-GDP-cobinamide + alpha-Ribazole => Cobamide coenzyme. Cobamide coenzyme + GMP <=> Adenosine-GDP-cobinamide + alpha-Ribazole (R05223, EC 2.7.8.26). Catalysed by adenosylcobinamide-GDP ribazoletransferase: cobS (Achr_16270).

## Pimeloyl-ACP biosynthesis, BioC-BioH pathway, malonyl-ACP => pimeloyl-ACP (module M00572, complete in this genome)
1) Malonyl-[acyl-carrier protein] => Malonyl-[acp] methyl ester. S-Adenosyl-L-methionine + Malonyl-[acyl-carrier protein] <=> S-Adenosyl-L-homocysteine + Malonyl-[acp] methyl ester (R09543, EC 2.1.1.197). Catalysed by malonyl-CoA O-methyltransferase: bioC (Achr_5880).
2) Malonyl-[acp] methyl ester => 3-Ketoglutaryl-[acp] methyl ester. Malonyl-[acp] methyl ester + Malonyl-[acyl-carrier protein] <=> 3-Ketoglutaryl-[acp] methyl ester + CO2 + Acyl-carrier protein (R10115, EC 2.3.1.179, 2.3.1.41). Catalysed by 3-oxoacyl-[acyl-carrier-protein] synthase I: fabB (Achr_18720); 3-oxoacyl-[acyl-carrier-protein] synthase II: fabF (Achr_27920), Achr_35590.
3) 3-Ketoglutaryl-[acp] methyl ester => 3-Hydroxyglutaryl-[acp] methyl ester. 3-Ketoglutaryl-[acp] methyl ester + NADPH + H+ <=> 3-Hydroxyglutaryl-[acp] methyl ester + NADP+ (R10116, EC 1.1.1.100). Catalysed by 3-oxoacyl-[acyl-carrier protein] reductase: fabG (Achr_27940), fabG (Achr_29220), Achr_34750, Achr_f30, Achr_f450.
4) 3-Hydroxyglutaryl-[acp] methyl ester => Enoylglutaryl-[acp] methyl ester. 3-Hydroxyglutaryl-[acp] methyl ester <=> Enoylglutaryl-[acp] methyl ester + H2O (R10117, EC 4.2.1.59). Catalysed by 3-hydroxyacyl-[acyl-carrier-protein] dehydratase: fabZ (Achr_11490).
5) Enoylglutaryl-[acp] methyl ester => Glutaryl-[acp] methyl ester. Enoylglutaryl-[acp] methyl ester + NADPH + H+ <=> Glutaryl-[acp] methyl ester + NADP+ (R10118, EC 1.3.1.10). Catalysed by enoyl-[acyl-carrier protein] reductase I: fabI (Achr_18170), Achr_40280.
6) Glutaryl-[acp] methyl ester => 3-Ketopimeloyl-[acp] methyl ester. Glutaryl-[acp] methyl ester + Malonyl-[acyl-carrier protein] <=> 3-Ketopimeloyl-[acp] methyl ester + CO2 + Acyl-carrier protein (R10119, EC 2.3.1.179, 2.3.1.41). Catalysed by 3-oxoacyl-[acyl-carrier-protein] synthase I: fabB; 3-oxoacyl-[acyl-carrier-protein] synthase II: fabF, Achr_35590.
7) 3-Ketopimeloyl-[acp] methyl ester => 3-Hydroxypimeloyl-[acp] methyl ester. 3-Ketopimeloyl-[acp] methyl ester + NADPH + H+ <=> 3-Hydroxypimeloyl-[acp] methyl ester + NADP+ (R10120, EC 1.1.1.100). Catalysed by 3-oxoacyl-[acyl-carrier protein] reductase: fabG, Achr_34750, Achr_f30, Achr_f450.
8) 3-Hydroxypimeloyl-[acp] methyl ester => Enoylpimeloyl-[acp] methyl ester. 3-Hydroxypimeloyl-[acp] methyl ester <=> Enoylpimeloyl-[acp] methyl ester + H2O (R10121, EC 4.2.1.59). Catalysed by 3-hydroxyacyl-[acyl-carrier-protein] dehydratase: fabZ.
9) Enoylpimeloyl-[acp] methyl ester => Pimeloyl-[acyl-carrier protein] methyl ester. Enoylpimeloyl-[acp] methyl ester + NADPH + H+ <=> Pimeloyl-[acyl-carrier protein] methyl ester + NADP+ (R10122, EC 1.3.1.10). Catalysed by enoyl-[acyl-carrier protein] reductase I: fabI, Achr_40280.
10) Pimeloyl-[acyl-carrier protein] methyl ester => Pimeloyl-[acyl-carrier protein]. Pimeloyl-[acyl-carrier protein] methyl ester + H2O <=> Pimeloyl-[acyl-carrier protein] + Methanol (R09725, EC 3.1.1.85). Catalysed by pimeloyl-[acyl-carrier protein] methyl ester esterase: bioH (Achr_5870).

## Riboflavin biosynthesis, plants and bacteria, GTP => riboflavin/FMN/FAD (module M00125, complete in this genome)
1) GTP => 2,5-Diamino-6-(5-phospho-D-ribosylamino)pyrimidin-4(3H)-one. GTP + 4 H2O <=> Formate + 2,5-Diamino-6-(5-phospho-D-ribosylamino)pyrimidin-4(3H)-one + 2 Orthophosphate (R00425, EC 3.5.4.25). Catalysed by GTP cyclohydrolase II: ribA (Achr_34450); 3,4-dihydroxy 2-butanone 4-phosphate synthase / GTP cyclohydrolase II: ribB (Achr_34520).
2) 2,5-Diamino-6-(5-phospho-D-ribosylamino)pyrimidin-4(3H)-one => 5-Amino-6-(5'-phosphoribosylamino)uracil. 2,5-Diamino-6-(5-phospho-D-ribosylamino)pyrimidin-4(3H)-one + H2O <=> 5-Amino-6-(5'-phosphoribosylamino)uracil + Ammonia (R03459, EC 3.5.4.26). Catalysed by diaminohydroxyphosphoribosylaminopyrimidine deaminase / 5-amino-6-(5-phosphoribosylamino)uracil reductase: ribD (Achr_34550).
3) 5-Amino-6-(5'-phosphoribosylamino)uracil => 5-Amino-6-(5'-phospho-D-ribitylamino)uracil. 5-Amino-6-(5'-phospho-D-ribitylamino)uracil + NADP+ <=> 5-Amino-6-(5'-phosphoribosylamino)uracil + NADPH + H+ (R03458, EC 1.1.1.193). Catalysed by diaminohydroxyphosphoribosylaminopyrimidine deaminase / 5-amino-6-(5-phosphoribosylamino)uracil reductase: ribD.
4) 5-Amino-6-(5'-phospho-D-ribitylamino)uracil => 5-Amino-6-(1-D-ribitylamino)uracil. 5-Amino-6-(5'-phospho-D-ribitylamino)uracil + H2O <=> 5-Amino-6-(1-D-ribitylamino)uracil + Orthophosphate (R07280, EC 3.1.3.104). Catalysed by FMN hydrolase / 5-amino-6-(5-phospho-D-ribitylamino)uracil phosphatase: Achr_37070.
5) New starting compound: D-Ribulose 5-phosphate => L-3,4-Dihydroxybutan-2-one 4-phosphate. D-Ribulose 5-phosphate <=> L-3,4-Dihydroxybutan-2-one 4-phosphate + Formate (R07281, EC 4.1.99.12). Catalysed by 3,4-dihydroxy 2-butanone 4-phosphate synthase / GTP cyclohydrolase II: ribB.
6) 5-Amino-6-(1-D-ribitylamino)uracil + L-3,4-Dihydroxybutan-2-one 4-phosphate => 6,7-Dimethyl-8-(D-ribityl)lumazine. 5-Amino-6-(1-D-ribitylamino)uracil + L-3,4-Dihydroxybutan-2-one 4-phosphate <=> 6,7-Dimethyl-8-(D-ribityl)lumazine + 2 H2O + Orthophosphate (R04457, EC 2.5.1.78). Catalysed by 6,7-dimethyl-8-ribityllumazine synthase: ribH (Achr_34510).
7) 6,7-Dimethyl-8-(D-ribityl)lumazine => Riboflavin. 2 6,7-Dimethyl-8-(D-ribityl)lumazine <=> Riboflavin + 5-Amino-6-(1-D-ribitylamino)uracil (R00066, EC 2.5.1.9). Catalysed by riboflavin synthase: ribE (Achr_34530).
8) Riboflavin => FMN. ATP + Riboflavin <=> ADP + FMN (R00549, EC 2.7.1.26). Catalysed by riboflavin kinase / FMN adenylyltransferase: ribF (Achr_9680).
9) FMN => FAD. ATP + FMN <=> Diphosphate + FAD (R00161, EC 2.7.7.2). Catalysed by riboflavin kinase / FMN adenylyltransferase: ribF.

## Ubiquinone biosynthesis, prokaryotes, chorismate (+ polyprenyl-PP) => ubiquinol (module M00117, complete in this genome)
1) Chorismate <=> 4-Hydroxybenzoate. 4-Hydroxybenzoate + Pyruvate <=> Chorismate (R01302, EC 4.1.3.40). Catalysed by chorismate lyase: ubiC (Achr_3610).
2) 4-Hydroxybenzoate + all-trans-Polyprenyl diphosphate => 4-Hydroxy-3-polyprenylbenzoate. all-trans-Polyprenyl diphosphate + 4-Hydroxybenzoate <=> 4-Hydroxy-3-polyprenylbenzoate + Diphosphate (R05000, EC 2.5.1.39). Catalysed by 4-hydroxybenzoate polyprenyltransferase: ubiA (Achr_3600).
3) 4-Hydroxy-3-polyprenylbenzoate => 2-Polyprenylphenol. 2-Polyprenylphenol + CO2 <=> 4-Hydroxy-3-polyprenylbenzoate (R04985, EC 4.1.1.98). Catalysed by 4-hydroxy-3-polyprenylbenzoate decarboxylase: ubiD (Achr_36750); flavin prenyltransferase: Achr_18790, ubiX (Achr_33190).
4) 2-Polyprenylphenol => 2-Polyprenyl-6-hydroxyphenol. 2-Polyprenylphenol + NADPH + H+ + Oxygen <=> 2-Polyprenyl-6-hydroxyphenol + NADP+ + H2O (R08768, EC 1.14.13.240). Catalysed by 2-polyprenylphenol 6-hydroxylase: ubiF (Achr_36650).
5) 2-Polyprenyl-6-hydroxyphenol => 2-Polyprenyl-6-methoxyphenol. 2-Polyprenyl-6-hydroxyphenol + S-Adenosyl-L-methionine <=> 2-Polyprenyl-6-methoxyphenol + S-Adenosyl-L-homocysteine (R08769, EC 2.1.1.222). Catalysed by 2-polyprenyl-6-hydroxyphenyl methylase / 3-demethylubiquinone-9 3-methyltransferase: ubiG (Achr_27010).
6) 2-Polyprenyl-6-methoxyphenol => 2-Methoxy-6-all-trans-polyprenyl-1,4-benzoquinol. 2-Polyprenyl-6-methoxyphenol + Oxygen <=> 2-Methoxy-6-all-trans-polyprenyl-1,4-benzoquinol + H2O (R12658, EC 1.14.13.-). Catalysed by 2-octaprenyl-6-methoxyphenol hydroxylase: ubiH (Achr_36660).
7) 2-Methoxy-6-all-trans-polyprenyl-1,4-benzoquinol => 5-Methoxy-2-methyl-3-(all-trans-polyprenyl)benzene-1,4-diol. S-Adenosyl-L-methionine + 2-Methoxy-6-all-trans-polyprenyl-1,4-benzoquinol <=> S-Adenosyl-L-homocysteine + 5-Methoxy-2-methyl-3-(all-trans-polyprenyl)benzene-1,4-diol (R09737, EC 2.1.1.201). Catalysed by demethylmenaquinone methyltransferase / 2-methoxy-6-polyprenyl-1,4-benzoquinol methylase: ubiE (Achr_6480).
8) 5-Methoxy-2-methyl-3-(all-trans-polyprenyl)benzene-1,4-diol => 3-Demethylubiquinol. 5-Methoxy-2-methyl-3-(all-trans-polyprenyl)benzene-1,4-diol + Reduced acceptor + Oxygen <=> 3-Demethylubiquinol + Acceptor + H2O (R12067, EC 1.14.99.60). Catalysed by 3-demethoxyubiquinol 3-hydroxylase: coq7 (Achr_5440).
9) 3-Demethylubiquinol => Ubiquinol. S-Adenosyl-L-methionine + 3-Demethylubiquinol <=> S-Adenosyl-L-homocysteine + Ubiquinol (R12657, EC 2.1.1.64). Catalysed by 2-polyprenyl-6-hydroxyphenyl methylase / 3-demethylubiquinone-9 3-methyltransferase: ubiG.

## Siroheme biosynthesis, glutamyl-tRNA => siroheme (module M00846, complete in this genome)
1) L-Glutamyl-tRNA(Glu) => (S)-4-Amino-5-oxopentanoate. Reaction R04109 (hemA), as in step 2 of module M00121.
2) (S)-4-Amino-5-oxopentanoate => 5-Aminolevulinate. Reaction R02272 (hemL), as in step 3 of module M00121.
3) 5-Aminolevulinate => Porphobilinogen. Reaction R00036 (hemB), as in step 4 of module M00121.
4) Porphobilinogen => Hydroxymethylbilane. Reaction R00084 (hemC), as in step 5 of module M00121.
5) Hydroxymethylbilane => Uroporphyrinogen III. Reaction R03165 (hemD), as in step 6 of module M00121.
6) Uroporphyrinogen III => Precorrin 2. 2 S-Adenosyl-L-methionine + Uroporphyrinogen III <=> 2 S-Adenosyl-L-homocysteine + Precorrin 2 (R03194, EC 2.1.1.107). Catalysed by uroporphyrin-III C-methyltransferase / precorrin-2 dehydrogenase / sirohydrochlorin ferrochelatase: cobA (Achr_19570); uroporphyrin-III C-methyltransferase: nasH (Achr_23220); uroporphyrin-III C-methyltransferase: Achr_36930.
7) Precorrin 2 => Sirohydrochlorin. Precorrin 2 + NAD+ <=> Sirohydrochlorin + NADH + H+ (R03947, EC 1.3.1.76). Catalysed by uroporphyrin-III C-methyltransferase / precorrin-2 dehydrogenase / sirohydrochlorin ferrochelatase: cobA.
8) Sirohydrochlorin => Siroheme. Siroheme + 2 H+ <=> Fe2+ + Sirohydrochlorin (R02864, EC 4.99.1.4). Catalysed by uroporphyrin-III C-methyltransferase / precorrin-2 dehydrogenase / sirohydrochlorin ferrochelatase: cobA.

## Tetrahydrofolate biosynthesis, GTP => THF (module M00126, complete in this genome)
1) GTP => Formamidopyrimidine nucleoside triphosphate. GTP + H2O <=> Formamidopyrimidine nucleoside triphosphate (R00428, EC 3.5.4.16). Catalysed by GTP cyclohydrolase IA: folE (Achr_22850); GTP cyclohydrolase IB: Achr_23570.
2) Formamidopyrimidine nucleoside triphosphate => 2,5-Diaminopyrimidine nucleoside triphosphate. Formamidopyrimidine nucleoside triphosphate + H2O <=> 2,5-Diaminopyrimidine nucleoside triphosphate + Formate (R05046, EC 3.5.4.16). Catalysed by GTP cyclohydrolase IA: folE; GTP cyclohydrolase IB: Achr_23570.
3) 2,5-Diaminopyrimidine nucleoside triphosphate <=> 2,5-Diamino-6-(5'-triphosphoryl-3',4'-trihydroxy-2'-oxopentyl)-amino-4-oxopyrimidine (R05048, EC 3.5.4.16). Catalysed by GTP cyclohydrolase IA: folE; GTP cyclohydrolase IB: Achr_23570.
4) 2,5-Diamino-6-(5'-triphosphoryl-3',4'-trihydroxy-2'-oxopentyl)-amino-4-oxopyrimidine => 7,8-Dihydroneopterin 3'-triphosphate. 7,8-Dihydroneopterin 3'-triphosphate + H2O <=> 2,5-Diamino-6-(5'-triphosphoryl-3',4'-trihydroxy-2'-oxopentyl)-amino-4-oxopyrimidine (R04639, EC 3.5.4.16). Catalysed by GTP cyclohydrolase IA: folE; GTP cyclohydrolase IB: Achr_23570.
5) 7,8-Dihydroneopterin 3'-triphosphate => Dihydroneopterin phosphate. Reaction R04638. No gene is listed for this step.
6) Dihydroneopterin phosphate => 7,8-Dihydroneopterin. Reaction R04621. No gene is listed for this step.
  Alternative to steps 5-6: 7,8-Dihydroneopterin 3'-triphosphate => 7,8-Dihydroneopterin. 7,8-Dihydroneopterin 3'-triphosphate + 3 H2O <=> 7,8-Dihydroneopterin + 3 Orthophosphate (R04620, EC 3.1.3.1). Catalysed by alkaline phosphatase D: Achr_30330.
7) 7,8-Dihydroneopterin => 6-(Hydroxymethyl)-7,8-dihydropterin. 7,8-Dihydroneopterin <=> Glycolaldehyde + 6-(Hydroxymethyl)-7,8-dihydropterin (R03504, EC 4.1.2.25). Catalysed by 7,8-dihydroneopterin aldolase/epimerase/oxygenase: folB (Achr_4690).
8) 6-(Hydroxymethyl)-7,8-dihydropterin => 6-Hydroxymethyl-7,8-dihydropterin diphosphate. ATP + 6-(Hydroxymethyl)-7,8-dihydropterin <=> AMP + 6-Hydroxymethyl-7,8-dihydropterin diphosphate (R03503, EC 2.7.6.3). Catalysed by 2-amino-4-hydroxy-6-hydroxymethyldihydropteridine diphosphokinase: folK1 (Achr_4700), folK (Achr_7960).
9) From the product of step 7: 6-(Hydroxymethyl)-7,8-dihydropterin => Dihydropteroate. 6-(Hydroxymethyl)-7,8-dihydropterin + 4-Aminobenzoate <=> Dihydropteroate + H2O (R03066, EC 2.5.1.15). Catalysed by dihydropteroate synthase: folP (Achr_7760).
10) From the product of step 8: 6-Hydroxymethyl-7,8-dihydropterin diphosphate => Dihydropteroate. 6-Hydroxymethyl-7,8-dihydropterin diphosphate + 4-Aminobenzoate <=> Diphosphate + Dihydropteroate (R03067, EC 2.5.1.15). Catalysed by dihydropteroate synthase: folP.
11) Dihydropteroate => Dihydrofolate. ATP + Dihydropteroate + L-Glutamate <=> ADP + Orthophosphate + Dihydrofolate (R02237, EC 6.3.2.12, 6.3.2.17). Catalysed by dihydrofolate synthase / folylpolyglutamate synthase: folC (Achr_14190).
12) Dihydrofolate <=> Tetrahydrofolate. Tetrahydrofolate + NAD+ <=> Dihydrofolate + NADH + H+ (R00936, EC 1.5.1.3). Catalysed by dihydrofolate reductase: Achr_3960. Alternatively: Tetrahydrofolate + NADP+ <=> Dihydrofolate + NADPH + H+ (R00939, EC 1.5.1.3). Catalysed by dihydrofolate reductase: Achr_3960.

## Pyridoxal phosphate biosynthesis, erythrose-4P => pyridoxal-P (module M00124, complete in this genome)
1) D-Erythrose 4-phosphate <=> 4-Phospho-D-erythronate. D-Erythrose 4-phosphate + NAD+ + H2O <=> 4-Phospho-D-erythronate + NADH + H+ (R01825, EC 1.2.1.72). Catalysed by D-erythrose 4-phosphate dehydrogenase: epd (Achr_35440).
2) 4-Phospho-D-erythronate <=> 2-Oxo-3-hydroxy-4-phosphobutanoate. 4-Phospho-D-erythronate + NAD+ <=> 2-Oxo-3-hydroxy-4-phosphobutanoate + NADH + H+ (R04210, EC 1.1.1.290). Catalysed by erythronate-4-phosphate dehydrogenase: pdxB (Achr_17990).
3) 2-Oxo-3-hydroxy-4-phosphobutanoate <=> O-Phospho-4-hydroxy-L-threonine. O-Phospho-4-hydroxy-L-threonine + 2-Oxoglutarate <=> 2-Oxo-3-hydroxy-4-phosphobutanoate + L-Glutamate (R05085, EC 2.6.1.52). Catalysed by phosphoserine aminotransferase: serC (Achr_26970).
4) O-Phospho-4-hydroxy-L-threonine => 2-Amino-3-oxo-4-phosphonooxybutyrate. O-Phospho-4-hydroxy-L-threonine + NAD+ <=> 2-Amino-3-oxo-4-phosphonooxybutyrate + NADH + H+ (R05681, EC 1.1.1.262). Catalysed by 4-hydroxythreonine-4-phosphate dehydrogenase: pdxA (Achr_4830).
5) 2-Amino-3-oxo-4-phosphonooxybutyrate => 3-Amino-2-oxopropyl phosphate. 2-Amino-3-oxo-4-phosphonooxybutyrate <=> 3-Amino-2-oxopropyl phosphate + CO2 (R07406, EC 1.1.1.262). Catalysed by 4-hydroxythreonine-4-phosphate dehydrogenase: pdxA.
6) 3-Amino-2-oxopropyl phosphate => Pyridoxine phosphate. 3-Amino-2-oxopropyl phosphate + 1-Deoxy-D-xylulose 5-phosphate <=> Pyridoxine phosphate + Orthophosphate + 2 H2O (R05838, EC 2.6.99.2). Catalysed by pyridoxine 5-phosphate synthase: pdxJ (Achr_28920).
7) Pyridoxine phosphate => Pyridoxal phosphate. Pyridoxine phosphate + Oxygen <=> Hydrogen peroxide + Pyridoxal phosphate (R00278, EC 1.4.3.5). Catalysed by pyridoxamine 5'-phosphate oxidase: pdxH2 (Achr_15590).

## Pyrimidine ribonucleotide biosynthesis, UMP => UDP/UTP,CDP/CTP (module M00052, complete in this genome)
1) UMP <=> UDP. ATP + UMP <=> ADP + UDP (R00158, EC 2.7.4.22). Catalysed by uridylate kinase: pyrH (Achr_11400).
2) UDP <=> UTP. ATP + UDP <=> ADP + UTP (R00156, EC 2.7.4.6). Catalysed by nucleoside-diphosphate kinase: ndk (Achr_10120).
3) UTP => CTP. ATP + UTP + Ammonia <=> ADP + Orthophosphate + CTP (R00571, EC 6.3.4.2). Catalysed by CTP synthase: pyrG (Achr_11560). Alternatively: ATP + UTP + L-Glutamine + H2O <=> ADP + Orthophosphate + CTP + L-Glutamate (R00573, EC 6.3.4.2). Catalysed by CTP synthase: pyrG.
4) CTP <=> CDP. ATP + CDP <=> ADP + CTP (R00570, EC 2.7.4.6). Catalysed by nucleoside-diphosphate kinase: ndk.

## NAD biosynthesis, aspartate => quinolinate => NAD (module M00115, complete in this genome)
1) L-Aspartate => Iminoaspartate. L-Aspartate + Oxygen <=> Iminoaspartate + Hydrogen peroxide (R00481, EC 1.4.3.16). Catalysed by L-aspartate oxidase: nadB (Achr_29030).
2) Iminoaspartate => Quinolinate. Quinolinate + 2 H2O + Orthophosphate <=> Iminoaspartate + Glycerone phosphate (R04292, EC 2.5.1.72). Catalysed by quinolinate synthase: nadA (Achr_13030).
3) Quinolinate => Nicotinate D-ribonucleotide. Nicotinate D-ribonucleotide + Diphosphate + CO2 <=> Quinolinate + 5-Phospho-alpha-D-ribose 1-diphosphate (R03348, EC 2.4.2.19). Catalysed by nicotinate-nucleotide pyrophosphorylase (carboxylating): nadC (Achr_30380).
4) Nicotinate D-ribonucleotide => Deamino-NAD+. ATP + Nicotinate D-ribonucleotide <=> Diphosphate + Deamino-NAD+ (R03005, EC 2.7.7.18). Catalysed by nicotinate-nucleotide adenylyltransferase: nadD (Achr_33050).
5) Deamino-NAD+ => NAD+. ATP + Deamino-NAD+ + L-Glutamine + H2O <=> AMP + Diphosphate + NAD+ + L-Glutamate (R00257, EC 6.3.5.1). Catalysed by NAD+ synthase (glutamine-hydrolysing): Achr_9840.

## Pantothenate biosynthesis, valine/L-aspartate => pantothenate (module M00119, complete in this genome)
1) L-Valine <=> 3-Methyl-2-oxobutanoic acid. L-Valine + 2-Oxoglutarate <=> 3-Methyl-2-oxobutanoic acid + L-Glutamate (R01214, EC 2.6.1.42). Catalysed by branched-chain amino acid aminotransferase: ilvE (Achr_6890).
2) 3-Methyl-2-oxobutanoic acid => 2-Dehydropantoate. 5,10-Methylenetetrahydrofolate + 3-Methyl-2-oxobutanoic acid + H2O <=> Tetrahydrofolate + 2-Dehydropantoate (R01226, EC 2.1.2.11). Catalysed by 3-methyl-2-oxobutanoate hydroxymethyltransferase: panB (Achr_7950).
3) 2-Dehydropantoate => (R)-Pantoate. (R)-Pantoate + NADP+ <=> 2-Dehydropantoate + NADPH + H+ (R02472, EC 1.1.1.169). Catalysed by 2-dehydropantoate 2-reductase: apbA (Achr_29260), Achr_6310.
4) New starting compound: L-Aspartate => beta-Alanine. L-Aspartate <=> beta-Alanine + CO2 (R00489, EC 4.1.1.11). Catalysed by aspartate 1-decarboxylase: panD (Achr_7930).
5) (R)-Pantoate + beta-Alanine => Pantothenate. ATP + (R)-Pantoate + beta-Alanine <=> AMP + Diphosphate + Pantothenate (R02473, EC 6.3.2.1). Catalysed by pantoate--beta-alanine ligase: panC (Achr_7940).

## Coenzyme A biosynthesis, pantothenate => CoA (module M00120, complete in this genome)
1) Pantothenate => D-4'-Phosphopantothenate. ATP + Pantothenate <=> ADP + D-4'-Phosphopantothenate (R03018, EC 2.7.1.33). Catalysed by type III pantothenate kinase: coaX (Achr_35300).
2) D-4'-Phosphopantothenate => (R)-4'-Phosphopantothenoyl-L-cysteine. CTP + D-4'-Phosphopantothenate + L-Cysteine <=> CMP + Diphosphate + (R)-4'-Phosphopantothenoyl-L-cysteine (R04231, EC 6.3.2.5). Catalysed by phosphopantothenoylcysteine decarboxylase / phosphopantothenate---cysteine ligase: coaBC (Achr_38590).
